263.91 (emmamglass/PATHGENN): fatty acid beta-oxidation II (peroxisome)
Organism: Francisella tularensis
3 reactions and 1 gene.
The model file names no subsystems; reactions are grouped by the subsystem or pathway that their identifiers have in BiGG, VMH, KEGG or MetaCyc, so a group may be only a fragment of its pathway.
Gene identifiers with a prefix, such as ftw:FTW_0402, appear to be sequence matches in KEGG and can belong to other species.

1. Acyl-Coa Oxidase (rxn35692_c), EC 1.3.3.6
   O2 + Myristoyl-CoA -> H2O2 + (2E)-Tetradecenoyl-CoA  (cytosol)
   Genes: ftw:FTW_0402

2. Acyl-Coa Oxidase (rxn35691_c), EC 1.3.3.6
   O2 + Palmitoyl-CoA -> H2O2 + (2E)-Hexadecenoyl-CoA  (cytosol)
   Genes: ftw:FTW_0402

3. Acyl-Coa Oxidase (rxn35693_c), EC 1.3.3.6
   O2 + Hexanoyl-CoA -> H2O2 + (2E)-Hexenoyl-CoA  (cytosol)
   Genes: ftw:FTW_0402